# Cardiolipin Biosynthesis CL(10:0/12:0(3-OH)/10:0/12:0(3-OH)) (SMP0676822)

Organism: Acidaminococcus fermentans DSM 20731
Category: Metabolite Pathway / Metabolic
Propagated by homology from SMP0641362

## Summary
Phospholipids are membrane components in E. coli. The major phospholipids of E. coli are phosphatidylethanolamine, phosphatidylglycerol, and cardiolipin. All phospholipids contain sn-glycerol-3-phosphate esterified with fatty acids at the sn-1 and sn-2 positions. The reaction starts from a glycerone phosphate (dihydroxyacetone phosphate) produced in glycolysis. The glycerone phosphate is transformed into an sn-glycerol 3-phosphate (glycerol 3 phosphate) by NADPH-driven glycerol-3-phosphate dehydrogenase. sn-Glycerol 3-phosphate is transformed to a 1-acyl-sn-glycerol 3-phosphate (lysophosphatidic acid). This can be achieved by an sn-glycerol-3-phosphate acyltransferase that interacts either with a long-chain acyl-CoA or with an acyl-[acp]. The 1-acyl-sn-glycerol 3-phosphate is transformed into a 1,2-diacyl-sn-glycerol 3-phosphate (phosphatidic acid) through a 1-acylglycerol-3-phosphate O-acyltransferase. This compound is then converted into a CPD-diacylglycerol through a CTP phosphatidate cytididyltransferase. CPD-diacylglycerol can be transformed either into an L-1-phosphatidylserine or an L-1-phosphatidylglycerol-phosphate through a phosphatidylserine synthase or a phosphatidylglycerophosphate synthase, respectively. The L-1-phosphatidylserine transforms into L-1-phosphatidylethanolamine through a phosphatidylserine decarboxylase. On the other hand, L-1-phosphatidylglycerol-phosphate gets transformed into an L-1-phosphatidyl-glycerol through a phosphatidylglycerophosphatase. These 2 products combine to produce a cardiolipin and an ethanolamine. The L-1 phosphatidyl-glycerol can also interact with cardiolipin synthase resulting in a glycerol and a cardiolipin.